Core_model_1_0_0_alpha (Subasree514/Flux_Simulations): argininebiosynthesisIII, ornithinebiosynthesis, argininebiosynthesisII(acetylcycle)
Organism: an organism or community that the file does not name
3 reactions.

1. ACETYLGLUTKIN-RXN:Acetylglutamate kinase, EC 2.7.2.8
   ACETYL-GLU + ATP → N-ACETYL-GLUTAMYL-P + ADP  (plastid)

2. N-ACETYLGLUTPREDUCT-RXN:N-acetyl-γ-glutamyl-phosphate reductase, EC 1.2.1.38
   H+ + N-ACETYL-GLUTAMYL-P + NADPH → NADP + Pi + N-acetyl-L-glutamate 5-semialdehyde  (plastid)

3. ACETYLORNTRANSAM-RXN:Acetylornithine aminotransferase, EC 2.6.1.11
   L-Glutamate + N-acetyl-L-glutamate 5-semialdehyde → N-ALPHA-ACETYLORNITHINE + 2-KETOGLUTARATE  (plastid)